# Cardiolipin Biosynthesis CL(16:0/18:0/18:1(11Z)/18:1(11Z)) (SMP0092595, PW093616)

Organism: Rattus norvegicus
Category: Metabolic

## Description
Cardiolipin (CL) is an important component of the inner mitochondrial membrane where it constitutes about 20% of the total lipid composition. It is essential for the optimal function of numerous enzymes that are involved in mitochondrial energy metabolism (Wikipedia). Cardiolipin biosynthesis occurs mainly in the mitochondria, but there also exists an alternative synthesis route for CDP-diacylglycerol that takes place in the endoplasmic reticulum. This second route may supplement this pathway. All membrane-localized enzymes are coloured dark green in the image. First, dihydroxyacetone phosphate (or glycerone phosphate) from glycolysis is used by the cytosolic enzyme glycerol-3-phosphate dehydrogenase [NAD(+)] to synthesize sn-glycerol 3-phosphate. Second, the mitochondrial outer membrane enzyme glycerol-3-phosphate acyltransferase esterifies an acyl-group to the sn-1 position of sn-glycerol 3-phosphate to form 1-acyl-sn-glycerol 3-phosphate (lysophosphatidic acid or LPA). Third, the enzyme 1-acyl-sn-glycerol-3-phosphate acyltransferase converts LPA into phosphatidic acid (PA or 1,2-diacyl-sn-glycerol 3-phosphate) by esterifying an acyl-group to the sn-2 position of the glycerol backbone. PA is then transferred to the inner mitochondrial membrane to continue cardiolipin synthesis. Fourth, magnesium-dependent phosphatidate cytidylyltransferase catalyzes the conversion of PA into CDP-diacylglycerol. Fifth, CDP-diacylglycerol--glycerol-3-phosphate 3-phosphatidyltransferase synthesizes phosphatidylglycerophosphate (PGP). Sixth, phosphatidylglycerophosphatase and protein-tyrosine phosphatase dephosphorylates PGP to form phosphatidylglycerol (PG). Last, cardiolipin synthase catalyzes the synthesis of cardiolipin by transferring a phosphatidyl group from a second CDP-diacylglycerol to PG. It requires a divalent metal cation cofactor.

## Steps
1. NADH + Dihydroxyacetone phosphate + Hydrogen Ion => NAD + Glycerol 3-phosphate; enzyme: Glycerol-3-phosphate dehydrogenase [NAD(+)], cytoplasmic (Gpd1l)
2. Palmityl-CoA + Glycerol 3-phosphate => Coenzyme A + LPA(16:0/0:0); enzyme: Glycerol-3-phosphate acyltransferase 2, mitochondrial (Gpat2)
3. Stearoyl-CoA + LPA(16:0/0:0) => Coenzyme A + PA(16:0/18:0); enzyme: 1-acylglycerol-3-phosphate O-acyltransferase 1
4. Transport: PA(16:0/18:0) [Mitochondrial Outer Membrane] => PA(16:0/18:0) [Mitochondrial Inner Membrane]
5. Cytidine triphosphate + PA(16:0/18:0) => CDP-DG(16:0/18:0) + Pyrophosphate; enzyme: Phosphatidate cytidylyltransferase (Cds2); EC 2.7.7.41
6. CDP-DG(16:0/18:0) + Glycerol 3-phosphate => Cytidine monophosphate + PGP(16:0/18:0); enzyme: CDP-diacylglycerol--glycerol-3-phosphate 3-phosphatidyltransferase (Pgs1); EC 2.7.8.5
7. Water + PGP(16:0/18:0) => PG(16:0/18:0) + Phosphate; enzyme: Phosphatidylglycerophosphatase and protein-tyrosine phosphatase 1 (Ptpmt1)
8. PG(16:0/18:0) + CDP-DG(18:1(11Z)/18:1(11Z)) => Cytidine monophosphate + CL(16:0/18:0/18:1(11Z)/18:1(11Z)); enzyme: Cardiolipin synthase (CMP-forming) (Crls1)

## Linked pathways
Glycolysis via Dihydroxyacetone phosphate

## Proteins
Phosphatidate cytidylyltransferase (Cds2, G3V8W2); Phosphatidylglycerophosphatase and protein-tyrosine phosphatase 1 (Ptpmt1, G3V7B6); CDP-diacylglycerol--glycerol-3-phosphate 3-phosphatidyltransferase (Pgs1, D4A5W8); Cardiolipin synthase (CMP-forming) (Crls1, Q5U2V5); Glycerol-3-phosphate dehydrogenase [NAD(+)] (Gpd1l, D3ZAP9); Glycerol-3-phosphate acyltransferase 2, mitochondrial (Gpat2, D3ZI76); 1-acylglycerol-3-phosphate O-acyltransferase 1

## Metabolites
CDP-DG(16:0/18:0); CDP-DG(18:1(11Z)/18:1(11Z)); CL(16:0/18:0/18:1(11Z)/18:1(11Z)); Coenzyme A; Cytidine monophosphate; Cytidine triphosphate; Dihydroxyacetone phosphate; Glycerol 3-phosphate; Hydrogen Ion; LPA(16:0/0:0); NAD; NADH; PA(16:0/18:0); PG(16:0/18:0); PGP(16:0/18:0); Palmityl-CoA; Phosphate; Pyrophosphate; Stearoyl-CoA; Water